1316408.3 (emmamglass/Bacterial_Pathogens_GENRE_Database): Nicotinate and nicotinamide metabolism
Organism: Streptococcus sp. HSISM1
16 reactions and 19 genes.
The model file names no subsystems; reactions are grouped by the subsystem or pathway that their identifiers have in BiGG, VMH, KEGG or MetaCyc, so a group may be only a fragment of its pathway.
Identifiers like scp:HMPREF0833_10452 are KEGG genes, often of other species, which seem to stand in for this genome's matching genes.

1. Rxnbwi-19.X, EC 2.7.1.23
   ATP + NAD ⇌ NADP + ADP + H+  (cytosol)
   Genes: scp:HMPREF0833_10452

2. NAD diphosphatase, EC 3.6.1.22, 3.6.1.9
   H2O + NAD → AMP + 2 H+ + Nicotinamide ribonucleotide  (cytosol)
   Genes: stre:GZL_03521 or pds:CAY62_08700

3. Atp:Nicotinamide-Nucleotide Adenylyltransferase, Nucleus, EC 2.7.7.1, 2.7.7.18
   Nicotinamide ribonucleotide + ATP ⇌ NAD + PPi  (cytosol)
   Genes: obj:EIO64_03080 or smf:Smon_0517 or mul:MUL_3692 or scf:Spaf_1980 or scp:HMPREF0833_10024

4. Nicotinamide-D-ribonucleotide amidohydrolase, EC 3.5.1.42
   H2O + Nicotinamide ribonucleotide ⇌ NH3 + Nicotinate ribonucleotide  (cytosol)
   Genes: scf:Spaf_2032

5. Atp:Nicotinamide-Nucleotide Adenylyltransferase, Nucleus, EC 2.7.7.1, 2.7.7.18
   Nicotinate ribonucleotide + ATP → Deamido-NAD + PPi  (cytosol)
   Genes: obj:EIO64_03080 or smf:Smon_0517 or mul:MUL_3692 or scf:Spaf_1980 or scp:HMPREF0833_10024

6. Deamino-NAD+ nucleotidohydrolase, EC 3.6.1.22, 3.6.1.9
   H2O + Deamido-NAD ⇌ AMP + 2 H+ + Nicotinate ribonucleotide  (cytosol)
   Genes: stre:GZL_03521 or pds:CAY62_08700

7. Nicotinate Phosphoribosyltransferase, EC 2.4.2.11
   PPi + Nicotinate ribonucleotide ⇌ PRPP + Niacin  (cytosol)
   Genes: scp:HMPREF0833_11997 or aaxa:NCTC10138_01451

8. Nicotinate D-ribonucleoside:orthophosphate ribosyltransferase, EC 2.4.2.1
   Nicotinate D-ribonucleoside + Phosphate ⇌ H+ + Niacin + Ribose 1-phosphate  (cytosol)
   Genes: scp:HMPREF0833_10408 or scp:HMPREF0833_10411

9. Nicotinamidase, EC 3.5.1.19, 3.5.1.4
   H2O + Nicotinamide ⇌ NH3 + Niacin  (cytosol)
   Genes: tep:TepRe1_1603

10. N-Ribosylnicotinamide:orthophosphate ribosyltransferase, EC 2.4.2.1
   N-Ribosylnicotinamide + Phosphate ⇌ Nicotinamide + H+ + Ribose 1-phosphate  (cytosol)
   Genes: scp:HMPREF0833_10408 or scp:HMPREF0833_10411

11. Nicotinate D-ribonucleotide phosphohydrolase, EC 3.1.3.5
   H2O + Nicotinate ribonucleotide → Phosphate + Nicotinate D-ribonucleoside  (cytosol)
   Genes: bih:BIP78_1623 or scf:Spaf_1712

12. Nad(+) Synthetase, EC 6.3.1.5, 6.3.5.1
   ATP + NH3 + Deamido-NAD → NAD + PPi + AMP + 2 H+  (cytosol)
   Genes: scp:HMPREF0833_11998

13. Nicotinamide ribonucleotide phosphohydrolase, EC 3.1.3.5
   H2O + Nicotinamide ribonucleotide ⇌ Phosphate + N-Ribosylnicotinamide  (cytosol)
   Genes: bih:BIP78_1623 or scf:Spaf_1712

14. ATP:N-ribosylnicotinamide 5'-phosphotransferase, EC 2.7.1.22
   ATP + N-Ribosylnicotinamide ⇌ ADP + H+ + Nicotinamide ribonucleotide  (cytosol)
   Genes: smf:Smon_0517 or scf:Spaf_1980

15. Quinolinate Synthase, EC 2.5.1.72
   Iminoaspartate + Glycerone-phosphate → Quinolinate + 2 H2O + Phosphate + H+  (cytosol)
   Genes: saga:M5M_19155

16. Maleamate Amidohydrolase, EC 3.5.1.107
   Maleate + NH3 ⇌ Maleamate + H2O  (cytosol)
   Genes: mhyd:GTQ55_10270